Reactions with no subsystem in an organism or community that the file does not name (part 3 of 3)
Subsystem of S67_minglc_871_04-11-2021 (andreas-wagner-uzh/community-assembly-2022), a genome-scale metabolic model of an organism or community that the file does not name. It holds 722 reactions.

- H2O + ATP + 2 Fe2+ + fadh2 + SufBCD with bound [2Fe-2S] cluster + 2 SufSE with bound sulfur -> ADP + Phosphate + FAD + 7 H+ + SufBCD with two bound [2Fe-2S] clusters + 2 SufSE sulfur acceptor complex in the cytosol. SUF [2Fe-2S] Synthesis II, no gene assigned.
- 2 Fe2+ + fadh2 + 2 IscS with bound sulfur + IscU with bound [2Fe-2S] cluster -> FAD + 6 H+ + 2 IscS sulfur acceptor protein + IscU with two bound [2Fe-2S] clusters in the cytosol. ISC [2Fe-2S] Synthesis II, no gene assigned.
- L-Cysteine + IscS sulfur acceptor protein -> L-Alanine + IscS with bound sulfur in the cytosol. ISC Cysteine desulfuration, no gene assigned.
- 2 Fe2+ + fadh2 + 2 IscS with bound sulfur + IscU scaffold protein -> FAD + 6 H+ + 2 IscS sulfur acceptor protein + IscU with bound [2Fe-2S] cluster in the cytosol. ISC [2Fe-2S] Synthesis, no gene assigned.
- 4 H+ + IscU with bound [2Fe-2S] cluster -> [2Fe-2S] iron-sulfur cluster + IscU scaffold protein in the cytosol. ISC [2Fe-2S] Transfer, no gene assigned.
- NADH + IscS with bound sulfur + MoaD Protein with bound AMP -> NAD + AMP + IscS sulfur acceptor protein + MoaD Protein with thiocarboxylate in the cytosol. MoaD sulfuration (nadh, assumed), no gene assigned.
- Cyclic pyranopterin monophosphate; C18239 + cu2 + 2 MoaD Protein with thiocarboxylate -> 5 H+ + 2 MoaD Protein with carboxylate + Molybdopterin; C05924 in the cytosol. Molybdopterin synthase, no gene assigned.
- ATP + H+ + MoaD Protein with carboxylate -> PPi + MoaD Protein with bound AMP in the cytosol. Molybdopterin synthase sulfurylase, no gene assigned.
- ATP + H+ + Molybdopterin; C05924 -> PPi + Adenylated molybdopterin in the cytosol. Molybdopterin adenylyltransferase, no gene assigned.
- Molybdenum cofactor; C18237 + Adenylated molybdopterin -> AMP + Bis-molybdenum cofactor + cu2 in the cytosol. Bis-molybdenum cofactor synthase, no gene assigned.
- GTP + H+ + Bis-molybdenum cofactor -> PPi + Bis-molybdopterin mono-guanine dinucleotide in the cytosol. Bis-molybdopterin guanine dinucleotide synthase (single GDP), no gene assigned.
- GTP + H+ + Bis-molybdopterin mono-guanine dinucleotide -> PPi + Bis-molybdopterin guanine dinucleotide in the cytosol. Bis-molybdopterin guanine dinucleotide synthase, no gene assigned.
- 2 H+ + Molybdate + Adenylated molybdopterin -> H2O + AMP + cu2 + Molybdenum cofactor; C18237 in the cytosol. Molybdenum cofactor synthase, no gene assigned.
- GTP + H+ + Molybdenum cofactor; C18237 -> PPi + Molybdopterin guanine dinucleotide in the cytosol. Molybdopterin guanine dinucleotide synthase, no gene assigned.
- 2 H+ + fadh2 + IscU with two bound [2Fe-2S] clusters -> FAD + IscU with bound [4Fe-4S] cluster in the cytosol. ISC [4Fe-4S] Reduction, no gene assigned.
- 4 H+ + IscU with bound [4Fe-4S] cluster -> [4Fe-4S] iron-sulfur cluster + IscU scaffold protein in the cytosol. ISC [4Fe-4S] Transfer, no gene assigned.
- 2 [4Fe-4S] iron-sulfur cluster + H2O2 + 2 H+ -> 2 [3Fe-4S] damaged iron-sulfur cluster + 2 H2O + 2 fe3 in the cytosol. Iron-sulfur cluster damage (peroxide, spontaneous), no gene assigned.
- Fe2+ + ppp9 -> Heme + 2 H+ in the cytosol. ijo1366_ECOLI_754_FCLT, no gene assigned.
- ATP + fmn + H+ -> PPi + FAD in the cytosol. ijo1366_ECOLI_486_FMNAT, no gene assigned.
- 2-Acyl-sn-glycero-3-phosphoethanolamine (n-C16:1) + H2O -> H+ + g3pe + Hexadecenoate (n-C16:1) in the cytosol. ijo1366_ECOLI_94_LPLIPAL2E161, no gene assigned.
- H+ + orn -> CO2 + Putrescine in the cytosol. ijo1366_ECOLI_922_ORNDC, no gene assigned.
- Putrescine + ametam -> H+ + 5mta + Spermidine in the cytosol. ijo1366_ECOLI_398_SPMS, no gene assigned.
- fadh2 + 2 Aerobactin -> FAD + 2 Fe2+ + 2 H+ + 2 Aerobactin minus Fe3 in the cytosol. Aerobactin reductase, no gene assigned.
- 2 Aerobactin + Reduced FMN -> 2 Fe2+ + fmn + 2 H+ + 2 Aerobactin minus Fe3 in the cytosol. Aerobactin reductase, no gene assigned.
- O2 + Pyrogallol <-> 4-Oxalocrotonate in the cytosol. 1,2,3-Trihydroxybenzene:oxygen 1,2-oxidoreductase (decyclizing), no gene assigned.
- Phosphate + oxur -> cbp + oxam in the cytosol. ijo1366_ECOLI_1116_OXAMTC, no gene assigned.
- ATP + CO2 + NH3 <-> ADP + 2 H+ + cbp in the cytosol. ijo1366_ECOLI_454_CBMKr, no gene assigned.
- L-Aspartate + cbp -> Phosphate + H+ + cbasp in the cytosol. ijo1366_ECOLI_437_ASPCT, no gene assigned.
- H2O + dhor-S <-> H+ + cbasp in the cytosol. ijo1366_ECOLI_694_DHORTS, no gene assigned.
- ATP + s7p -> ADP + H+ + s17bp in the cytosol. Phosphofructokinase (s7p), no gene assigned.
- H2O + GTP -> PPi + Cyclic pyranopterin monophosphate; C18239 in the cytosol. Cyclic pyranopterin monophosphate synthase, no gene assigned.
- H2O + 2-Oxohex-trans-4-enoate <-> 4-Hydroxy-2-oxohexanoate in the cytosol. rxn03609, no gene assigned.
- H2O + ATP -> PPi + AMP + H+ in the cytosol. ijo1366_ECOLI_525_NTPP6, no gene assigned.
- ATP + NAD -> NADP + ADP + H+ in the cytosol. ijo1366_ECOLI_541_NADK, no gene assigned.
- NADP + 6pgc -> NADPH + CO2 + ru5p-D in the cytosol. ijo1366_ECOLI_279_GND, no gene assigned.
- ru5p-D <-> D-Xylulose5-phosphate in the cytosol. ijo1366_ECOLI_1139_RPE, no gene assigned.
- ru5p-D -> for + H+ + db4p in the cytosol. ijo1366_ECOLI_1137_DB4PS, no gene assigned.
- 4r5au + db4p -> 2 H2O + Phosphate + dmlz in the cytosol. ijo1366_ECOLI_261_RBFSa, no gene assigned.
- 2 dmlz -> Riboflavin + 4r5au in the cytosol. ijo1366_ECOLI_19_RBFSb, no gene assigned.
- ATP + Riboflavin -> ADP + fmn + H+ in the cytosol. ijo1366_ECOLI_557_RBFK, no gene assigned.
- ru5p-D <-> ara5p in the cytosol. ijo1366_ECOLI_1138_A5PISO, no gene assigned.
- H2O + Phosphoenolpyruvate + ara5p -> Phosphate + kdo8p in the cytosol. ijo1366_ECOLI_419_KDOPS, no gene assigned.
- H2O + kdo8p -> Phosphate + KDO in the cytosol. ijo1366_ECOLI_950_KDOPP, no gene assigned.
- NADH + O2 + H+ + 3-Hydroxyphenylacetate <-> H2O + NAD + Homogentisate in the cytosol. 3-hydroxyphenylacetate,NADH:oxygen oxidoreductase (6-hydroxylating), no gene assigned.
- NAD + 23ddhb <-> NADH + H+ + 23dhb in the cytosol. ijo1366_ECOLI_65_DHBD, no gene assigned.
- udpg + Inner core oligosaccharide lipid A (E coli) -> udp + H+ + Glucosyl-inner core oligosaccharide lipid A in the cytosol. ijo1366_ECOLI_1058_GLCTR1, no gene assigned.
- C00281 -> gmhep7p in the cytosol. ECOLI_1141_S7PI, no gene assigned.
- ATP + 4ahmmp -> ADP + H+ + 4ampm in the cytosol. ijo1366_ECOLI_250_HMPK1, no gene assigned.
- 2 NADPH + 2 H+ + 4-Nitroquinoline 1-oxide <-> H2O + 2 NADP + 4-Hydroxyaminoquinoline N-oxide in the cytosol. NADPH:4-nitroquinoline-N-oxide oxidoreductase, no gene assigned.
- ATP + hom-L -> ADP + H+ + phom in the cytosol. ijo1366_ECOLI_532_HSK, no gene assigned.
- NADPH + O2 + H+ + N-Hydroxy-L-tyrosine <-> 2 H2O + NADP + CO2 + (Z)-4-Hydroxyphenylacetaldehyde-oxime in the cytosol. rxn11673, no gene assigned.
- H2O + NAD + pacald <-> NADH + 2 H+ + pac in the cytosol. Aldehyde dehydrogenase (phenylacetaldehyde, NAD), no gene assigned.
- 2 NADPH + 2 O2 + L-Phenylalanine + 2 H+ -> 3 H2O + 2 NADP + CO2 + (Z)-Phenylacetaldehyde oxime in the cytosol. L-phenylalanine,NADPH:oxygen oxidoreductase (N-hydroxylating,decarboxylating), no gene assigned.
- rbflvrd + 2 cpgn -> 2 Fe2+ + 2 H+ + Riboflavin + 2 cpgn-un in the cytosol. ijo1366_ECOLI_18_CPGNR3, no gene assigned.
- 3-hydroxycinnamic acid + NADH + O2 + H+ -> H2O + NAD + 2,3-dihydroxicinnamic acid in the cytosol. ijo1366_ECOLI_189_3HCINNMH, no gene assigned.
- H2O + GTP + H+ -> xtp + NH3 in the cytosol. ijo1366_ECOLI_861_GTPHs, no gene assigned.
- 26dap-LL <-> 26dap-M in the cytosol. ijo1366_ECOLI_78_DAPE, no gene assigned.
- H+ + 26dap-M -> CO2 + L-Lysine in the cytosol. ijo1366_ECOLI_80_DAPDC, no gene assigned.
- L-Lysine + H+ -> CO2 + 15dap in the cytosol. ijo1366_ECOLI_879_LYSDC, no gene assigned.
- H2O + GTP -> for + H+ + ahdt in the cytosol. ijo1366_ECOLI_862_GTPCI, no gene assigned.
- rbflvrd + 2 feenter -> 2 Fe2+ + 2 H+ + Riboflavin + 2 Enterochelin in the cytosol. ijo1366_ECOLI_25_FEENTERR3, no gene assigned.
- CoA + 3otdcoa -> Acetyl-CoA + ddcacoa in the cytosol. ECOLI_240_KAT6, no gene assigned.
- H2O + 2(alpha-D-Mannosyl-6-phosphate)-D-glycerate -> glyc-R + man6p in the cytosol. ijo1366_ECOLI_960_MANPGH, no gene assigned.
- tartr-L <-> CO2 + glyc-R in the cytosol. (R,R)-Tartrate carboxy-lyase, no gene assigned.
- H2O + man6p -> Phosphate + man in the cytosol. ijo1366_ECOLI_959_MN6PP, no gene assigned.
- ATP + man -> ADP + H+ + man6p in the cytosol. ijo1366_ECOLI_539_HEX4, no gene assigned.
- O2 + mnl <-> H2O2 + man in the cytosol. Mannitol:oxygen oxidoreductase (cyclizing), no gene assigned.
- 2-Acyl-sn-glycero-3-phosphoglycerol (n-C16:1) + H2O -> H+ + Glycerophosphoglycerol + Hexadecenoate (n-C16:1) in the cytosol. ijo1366_ECOLI_115_LPLIPAL2G161, no gene assigned.
- H2O + g3pi <-> glyc + mi1p-D in the cytosol. sn-Glycero-3-phospho-1-inositol inositolphosphohydrolase, no gene assigned.
- D-Glucose + Glycerol-3-phosphate <-> D-glucose-6-phosphate + glyc in the cytosol. sn-Glycerol-3-phosphate:D-glucose 6-phosphotransferase, no gene assigned.
- 3 H2O + 2 NAD + 2,3-diketo-5-methylthio-1-phosphopentane -> 2kmb + 2 NADH + Phosphate + for + 4 H+ in the cytosol. ECOLI_704_DKMPPD3, no gene assigned.
- ATP + L-Tyrosine + L-Cysteine + dxyl5p -> 4hba + H2O + CO2 + PPi + AMP + L-Alanine + H+ + 4mpetz in the cytosol. ECOLI_462_THZPSN, no gene assigned.
- 2-Acyl-sn-glycero-3-phosphoethanolamine (n-C14:0) + H2O -> H+ + g3pe + ttdca in the cytosol. ijo1366_ECOLI_85_LPLIPAL2E140, no gene assigned.
- ATP + dpcoa -> ADP + CoA + H+ in the cytosol. ijo1366_ECOLI_474_DPCOAK, no gene assigned.
- 3-phosphoadenylylsulfate + chol -> Adenosine 3-5-bisphosphate + H+ + Choline sulfate in the cytosol. 3'-Phosphoadenylylsulfate:choline sulfotransferase, no gene assigned.
- NADP + Leukotriene B4 <-> NADPH + H+ + 12-Keto-LTB4 in the cytosol. rxn02725, no gene assigned.
- CoA + oxadpcoa -> Acetyl-CoA + Succinyl-CoA in the cytosol. ijo1366_R00829, no gene assigned.
- ipdp + ditrans,tetracis-Heptaprenyl diphosphate <-> PPi + ditrans,pentacis-Octaprenyl diphosphate in the cytosol. ditrans,tetracis-heptaprenyl-diphosphate:isopentenyl-diphosphateheptaprenylcistransferase, no gene assigned.
- gdp + trdrd -> H2O + trdox + dGDP in the cytosol. ijo1366_ECOLI_801_RNDR2, no gene assigned.
- H2O + 5-Hydroxyisourate <-> CO2 + (S)-(+)-allantoin in the cytosol. rxn04133, no gene assigned.
- H2O + ditp -> PPi + H+ + dimp in the cytosol. ijo1366_ECOLI_703_NTPP10, no gene assigned.
- H2O + dimp -> Phosphate + Deoxyinosine in the cytosol. ijo1366_ECOLI_700_NTD12, no gene assigned.
- H2O + gdptp -> Phosphate + H+ + ppgpp in the cytosol. ijo1366_ECOLI_807_GTPDPDP, no gene assigned.
- L-Aspartate + H+ -> CO2 + ala-B in the cytosol. ijo1366_ECOLI_440_ASP1DC, no gene assigned.
- ATP + ala-B + pant-R -> PPi + AMP + H+ + pnto-R in the cytosol. ijo1366_ECOLI_378_PANTS, no gene assigned.
- ATP + pnto-R -> ADP + H+ + 4-phosphopantothenate in the cytosol. ijo1366_ECOLI_545_PNTK, no gene assigned.
- NADH + H+ + 23doguln -> NAD + 3dhguln in the cytosol. 2,3 dioxo-L-gulonate reductase, no gene assigned.
- CoA + 3oocoa -> Acetyl-CoA + hxcoa in the cytosol. ECOLI_234_KAT3, no gene assigned.
- H2O + hxcoa -> CoA + H+ + hxa in the cytosol. ijo1366_ECOLI_942_FACOAE60, no gene assigned.
- NAD + CoA + Hexadecanal <-> NADH + H+ + Palmitoyl-CoA in the cytosol. hexadecanal:NAD+ oxidoreductase (CoA-acylating), no gene assigned.
- H2O + suc6p -> D-glucose-6-phosphate + fru in the cytosol. ijo1366_ECOLI_1018_FFSD, no gene assigned.
- ATP + pydx -> ADP + Pyridoxal phosphate + H+ in the cytosol. ijo1366_ECOLI_550_PYDXK, no gene assigned.
- NADPH + O2 + H+ + phaccoa -> H2O + NADP + Ring 1,2-epoxyphenylacetyl-CoA in the cytosol. Ring 1,2-phenylacetyl-CoA epoxidase (NADPH), no gene assigned.
- NADP + athr-L <-> NADPH + H+ + 2aobut in the cytosol. ijo1366_ECOLI_447_ATHRDHr, no gene assigned.
- GTP + cytd -> gdp + CMP + H+ in the cytosol. ijo1366_ECOLI_658_CYTDK2, no gene assigned.
- 2 5aop -> 2 H2O + H+ + ppbng in the cytosol. ijo1366_ECOLI_3_PPBNGS, no gene assigned.
- H2O + 4 ppbng -> Hydroxymethylbilane + 4 NH3 in the cytosol. ijo1366_ECOLI_934_HMBS, no gene assigned.
- Hydroxymethylbilane -> H2O + UroporphyrinogenIII in the cytosol. ijo1366_ECOLI_1048_UPP3S, no gene assigned.
- 4 H+ + UroporphyrinogenIII -> 4 CO2 + cpppg3 in the cytosol. ijo1366_ECOLI_39_UPPDC1, no gene assigned.
- O2 + 2 H+ + cpppg3 -> 2 H2O + 2 CO2 + pppg9 in the cytosol. ijo1366_ECOLI_635_CPPPGO, no gene assigned.
- 1.5 O2 + pppg9 -> 3 H2O + ppp9 in the cytosol. ijo1366_ECOLI_2_PPPGO, no gene assigned.
- 3 H+ + hco3 + cynt -> 2 CO2 + NH3 in the cytosol. ijo1366_ECOLI_653_CYNTAH, no gene assigned.
- beta-Carotene <-> 8 H+ + Isorenieratene in the cytosol. rxn07391, no gene assigned.
- 2 1,2-Benzoquinone monoimine <-> 2 H+ + Isophenoxazine in the cytosol. 6-iminocyclohexa-2,4-dienone oxidoreductase (dimerizing), no gene assigned.
- H2O + Phosphatidylglycerophosphate (didodecanoyl, n-C12:0) -> Phosphate + Phosphatidylglycerol (didodecanoyl, n-C12:0) in the cytosol. ijo1366_ECOLI_995_PGPP120, no gene assigned.
- PPi + orot5p <-> PRPP + orot in the cytosol. ijo1366_ECOLI_1114_ORPT, no gene assigned.
- ATP + PRPP -> PPi + prbatp in the cytosol. ijo1366_ECOLI_548_ATPPRT, no gene assigned.
- H2O + prbatp -> PPi + H+ + prbamp in the cytosol. ijo1366_ECOLI_1009_PRATPP, no gene assigned.
- H2O + prbamp -> prfp in the cytosol. ijo1366_ECOLI_1008_PRAMPC, no gene assigned.
- prfp <-> prlp in the cytosol. ijo1366_ECOLI_1126_PRMICI, no gene assigned.
- ATP + ribose-5-phosphate <-> AMP + H+ + PRPP in the cytosol. ijo1366_ECOLI_554_PRPPS, no gene assigned.
- 2-Oxobutyrate + 2-Hydroxyethyl-ThPP -> TPP + 2ahbut in the cytosol. (S)-2-Aceto-2-hydroxybutanoate pyruvate-lyase (carboxylating), no gene assigned.
- NADPH + H+ + 2ahbut <-> NADP + 23dhmp in the cytosol. ijo1366_ECOLI_123_KARA2, no gene assigned.
- 23dhmp -> H2O + 3mop in the cytosol. ijo1366_ECOLI_71_DHAD2, no gene assigned.
- ATP + 3pg <-> ADP + 1,3-Bisphospho-D-glycerate in the cytosol. ijo1366_ECOLI_241_PGK, no gene assigned.
- 2 H2O + ATP <-> 2 Phosphate + AMP in the cytosol. ATP diphosphohydrolase, no gene assigned.
- galct-D -> H2O + 5dh4dglc in the cytosol. ijo1366_ECOLI_790_GALCTD, no gene assigned.
- 4-Carboxy-4-hydroxy-2-oxoadipate <-> H2O + 4-Carboxy-2-oxo-3-hexenedioate in the cytosol. 4-Carboxy-4-hydroxy-2-oxoadipate hydro-lyase, no gene assigned.
- H2O + ATP <-> NH3 + ITP in the cytosol. ATP aminohydrolase, no gene assigned.
- ITP + sbt-D <-> IDP + sbt6p in the cytosol. ITP:D-hexose 6-phosphotransferase, no gene assigned.
- ITP + D-Hexose <-> IDP + D-Hexose 6-phosphate in the cytosol. ITP:D-hexose 6-phosphotransferase, no gene assigned.
- AMP + ITP <-> ADP + IDP in the cytosol. ijo1366_ECOLI_403_ADK4, no gene assigned.
- Homocysteine + 5mthf -> L-Methionine + H+ + Tetrahydrofolate in the cytosol. ijo1366_ECOLI_274_METS, no gene assigned.
- (S)-3-Hydroxyoctadecanoyl-CoA <-> H2O + Trans-Octadec-2-enoyl-CoA in the cytosol. ijo1366_ECOLI_212_ECOAH8, no gene assigned.
- FAD + stcoa <-> fadh2 + Trans-Octadec-2-enoyl-CoA in the cytosol. ijo1366_ECOLI_743_ACOAD8f, no gene assigned.
- N-(Carboxyaminomethyl)urea <-> CO2 + N-(Aminomethyl)urea in the cytosol. N-(Carboxyaminomethyl)urea aminohydrolase, no gene assigned.
- GTP -> PPi + 35cgmp in the cytosol. ijo1366_R00434, no gene assigned.
- H2O + 35cgmp -> H+ + GMP in the cytosol. 3',5'-cyclic-nucleotide phosphodiesterase, no gene assigned.
- NADPH + 2 H+ + GMP -> NADP + imp + NH3 in the cytosol. ijo1366_ECOLI_850_GMPR, no gene assigned.
- GTP + L-Aspartate + imp -> Phosphate + gdp + 2 H+ + dcamp in the cytosol. ijo1366_ECOLI_439_ADSS, no gene assigned.
- H2O + NAD + imp -> NADH + H+ + xmp in the cytosol. ijo1366_ECOLI_945_IMPD, no gene assigned.
- H2O + xmp -> Phosphate + xtsn in the cytosol. ijo1366_ECOLI_1037_NTD10, no gene assigned.
- ATP + GMP <-> ADP + gdp in the cytosol. ijo1366_ECOLI_513_GK1, no gene assigned.
- ichor + C05816 -> Pyruvate + TPP + 2shchc in the cytosol. ECOLI_1055_SHCHCS2, no gene assigned.
- H2O + N-Acetyl-D-glucosamine(anhydrous)N-Acetylmuramyl-tripeptide -> L-alanine-D-glutamate-meso-2,6-diaminoheptanedioate + N-Acetyl-D-glucosamine(anhydrous)N-Acetylmuramic acid in the cytosol. ijo1366_ECOLI_406_AGM3PA, no gene assigned.
- H2O + Triphosphate -> Phosphate + PPi + H+ in the cytosol. Inorganic triphosphatase, no gene assigned.
- ATP + L-Aspartate + 5aizc -> ADP + Phosphate + H+ + 25aics in the cytosol. ijo1366_ECOLI_262_PRASCS, no gene assigned.
- ATP + L-Aspartate + citr-L -> PPi + AMP + H+ + argsuc in the cytosol. ijo1366_ECOLI_432_ARGSS, no gene assigned.
- 2-Acyl-sn-glycero-3-phosphoethanolamine (n-C18:1) + H2O -> H+ + g3pe + Octadecenoate (n-C18:1) in the cytosol. ijo1366_ECOLI_100_LPLIPAL2E181, no gene assigned.
- ipdp + ditrans,dicis-Pentaprenyl diphosphate <-> PPi + ditrans,tricis-Hexaprenyl diphosphate in the cytosol. ditrans,dicis-pentaprenyl-diphosphate:isopentenyl-diphosphatepentaprenylcistransferase, no gene assigned.
- ATP + H+ + cbl1 <-> adocbl + C03279 in the cytosol. ECOLI_450_CBLAT, no gene assigned.
- NAD + Cis-3-(3-carboxyethyl)-3,5-cyclohexadiene-1,2-diol -> NADH + H+ + dhpppn in the cytosol. ijo1366_ECOLI_614_DHPPD, no gene assigned.
- H2O + 5-Hydroxyisourate <-> CO2 + (R)-Allantoin in the cytosol. rxn04132, no gene assigned.
- H2O + 23dhacoa <-> 3hadpcoa in the cytosol. 2,3-dehydroadipyl-CoA hydratase, no gene assigned.
- H2O + N-Acetyl-D-glucosamine(anhydrous)N-Acetylmuramyl-tetrapeptide -> L-alanine-D-glutamate-meso-2,6-diaminoheptanedioate-D-alanine + N-Acetyl-D-glucosamine(anhydrous)N-Acetylmuramic acid in the cytosol. ijo1366_ECOLI_409_AGM4PA, no gene assigned.
- ATP + uamr + L-alanine-D-glutamate-meso-2,6-diaminoheptanedioate-D-alanine -> ADP + Phosphate + H+ + um4p in the cytosol. ijo1366_ECOLI_1071_UM4PL, no gene assigned.
- H2O + dhpmp -> Phosphate + dhnpt in the cytosol. ijo1366_ECOLI_697_DNMPPA, no gene assigned.
- rbflvrd + 2 arbtn -> 2 Fe2+ + 2 H+ + Riboflavin + 2 Aerobactin minus Fe3 in the cytosol. ECOLI_14_ARBTNR3, no gene assigned.
- dtdpglu <-> dTDP-galactose in the cytosol. dTDPglucose 4-epimerase, no gene assigned.
- H2O + 2 NAD + dTDP-galactose <-> 2 NADH + 2 H+ + dTDP-D-galacturonate in the cytosol. dTDP-D-galactose:NAD+ 6-oxidoreductase, no gene assigned.
- gal1p + TTP <-> PPi + dTDP-galactose in the cytosol. dTTP:alpha-D-galactose-1-phosphate thymidylyltransferase, no gene assigned.
- H2O + NADP + 2-Acetamidofluorene <-> NADPH + H+ + N-Hydroxy-2-acetamidofluorene in the cytosol. NADPH:N-hydroxy-2-acetamidofluorene N-oxidoreductase, no gene assigned.
- NADH + H+ + 3otdcoa <-> NAD + 3htdcoa in the cytosol. 3-hydroxyacyl-CoA dehydrogenase (3-oxotetradecanoyl-CoA), no gene assigned.
- 3 NADPH + 5 H+ + Sulfite -> 3 H2O + 3 NADP + H2S in the cytosol. ijo1366_ECOLI_41_SULRi, no gene assigned.
- NAD + 3c2hmp -> NADH + H+ + 3c4mop in the cytosol. ijo1366_ECOLI_178_IPMD, no gene assigned.
- H+ + 3c4mop -> CO2 + 4mop in the cytosol. ijo1366_ECOLI_180_OMCDC, no gene assigned.
- H2O + NAD + btal -> NADH + 2 H+ + but in the cytosol. ijo1366_ECOLI_579_ALDD4, no gene assigned.
- 3c2hmp <-> H2O + 2ippm in the cytosol. ijo1366_ECOLI_179_IPPMIa, no gene assigned.
- 2 GTP <-> PPi + gp4g in the cytosol. GTP:GTP guanylyltransferase, no gene assigned.
- H+ + sbzcoa -> H2O + 14dhncoa in the cytosol. 1,4-dihydroxy-2-napthoyl-CoA synthase, no gene assigned.
- H2O + 14dhncoa -> CoA + H+ + 1-4-Dihydroxy-2-naphthoate in the cytosol. 1,4-dihydroxy-2-napthoyl-CoA thioesterase, no gene assigned.
- NADPH + O2 + H+ + Cholesterol <-> H2O + NADP + Cholesterol-5alpha,6alpha-epoxide in the cytosol. rxn11556, no gene assigned.
- H2O + Cholesterol-5alpha,6alpha-epoxide <-> 3beta,5alpha,6beta-Cholestanetriol in the cytosol. 5,6alpha-epoxy-5alpha-cholestan-3beta-ol hydrolase, no gene assigned.
- ATP + 2ddglcn -> ADP + H+ + 2ddg6p in the cytosol. ijo1366_ECOLI_129_DDGLK, no gene assigned.
- H2O + O2 + 5'-Dehydroadenosine <-> H2O2 + 9-Riburonosyladenine in the cytosol. rxn11660, no gene assigned.
- L-methylmalonyl-CoA <-> mmcoa-S in the cytosol. ECOLI_1097_MME, no gene assigned.
- NAD + galt1p <-> NADH + H+ + tag6p-D in the cytosol. ijo1366_ECOLI_793_GLTPD, no gene assigned.
- O2 + 1-Hydroxy-2-naphthoate <-> trans-2'-Carboxybenzalpyruvate in the cytosol. 1-Hydroxy-2-naphthoate:oxygen 1,2-oxidoreductase (decyclizing), no gene assigned.
- ATP + ins -> ADP + H+ + imp in the cytosol. ijo1366_ECOLI_535_INSK, no gene assigned.
- galctn-D -> H2O + 2dh3dgal in the cytosol. ijo1366_ECOLI_791_GALCTND, no gene assigned.
- H2O + L-ascorbate-6-phosphate -> 3-keto-L-gulonate-6-phosphate + H+ in the cytosol. ijo1366_ECOLI_427_ASCBPL, no gene assigned.
- NADPH + H+ + Pregnan-21-al <-> NADP + Pregnan-21-ol in the cytosol. rxn02180, no gene assigned.
- NADP + Mevalonic acid <-> NADPH + H+ + Mevaldate in the cytosol. (R)-Mevalonate:NADP+ oxidoreductase, no gene assigned.
- udpg + Galactosyl-glucosyl-inner core oligosaccharide lipid A -> udp + H+ + Glucosyl-galactosyl-glucosyl-inner core oligosaccharide lipid A in the cytosol. ijo1366_ECOLI_788_GLCTR2, no gene assigned.
- 23dhmb -> H2O + 3mob in the cytosol. ijo1366_ECOLI_69_DHAD1, no gene assigned.
- 2-tetradecanoyl-sn-glycerol 3-phosphate + H2O -> 2 H+ + Glycerol-3-phosphate + ttdca in the cytosol. ijo1366_ECOLI_177_LPLIPAL2A140, no gene assigned.
- Glycerol-3-phosphate + Octadecanoyl-ACP (n-C18:0ACP) -> 1-octadecanoyl-sn-glycerol 3-phosphate + ACP in the cytosol. ijo1366_ECOLI_840_G3PAT180, no gene assigned.
- 1-octadecanoyl-sn-glycerol 3-phosphate + Octadecanoyl-ACP (n-C18:0ACP) -> ACP + 1,2-dioctadecanoyl-sn-glycerol 3-phosphate in the cytosol. ijo1366_ECOLI_59_AGPAT180, no gene assigned.
- H2O + 1,2-dioctadecanoyl-sn-glycerol 3-phosphate -> 1,2-Diacyl-sn-glycerol (dioctadecanoyl, n-C18:0) + Phosphate in the cytosol. ijo1366_ECOLI_990_PAPA180, no gene assigned.
- 1,2-Diacyl-sn-glycerol (dioctadecanoyl, n-C18:0) + ATP -> ADP + H+ + 1,2-dioctadecanoyl-sn-glycerol 3-phosphate in the cytosol. ijo1366_ECOLI_52_DAGK180, no gene assigned.
- Glycerol-3-phosphate + mql7 -> Glycerone-phosphate + Menaquinol in the cytosol. ijo1366_ECOLI_837_G3PD6, no gene assigned.
- Glycerol-3-phosphate + CDP-1,2-dioctadec-11-enoylglycerol -> CMP + H+ + Phosphatidylglycerophosphate (dioctadec-11-enoyl, n-C18:1) in the cytosol. ijo1366_ECOLI_602_PGSA181, no gene assigned.
- Glycerol-3-phosphate + CDP-1,2-ditetradec-7-enoylglycerol -> CMP + H+ + Phosphatidylglycerophosphate (ditetradec-7-enoyl, n-C14:1) in the cytosol. ijo1366_ECOLI_608_PGSA141, no gene assigned.
- Glycerol-3-phosphate + Hexadecanoyl-phosphate (n-C16:1) -> 1-hexadec-9-enoyl-sn-glycerol 3-phosphate + Phosphate + H+ in the cytosol. Acyl-phosphate:glycerol-3-phosphate acyltransferase (C16:1), no gene assigned.
- Glycerol-3-phosphate + Tetradecanoyl-phosphate (n-C14:1) -> 1-tetradec-7-enoyl-sn-glycerol 3-phosphate + Phosphate + H+ in the cytosol. Acyl-phosphate:glycerol-3-phosphate acyltransferase (C14:1), no gene assigned.
- NADP + Glycerol-3-phosphate <-> NADPH + H+ + Glyceraldehyde3-phosphate in the cytosol. sn-glycerol-3-phosphate:NADP+ 1-oxidoreductase, no gene assigned.
- NAD + 3hbcoa -> NADH + H+ + aacoa in the cytosol. ECOLI_186_HACD1i, no gene assigned.
- H+ + orot5p -> CO2 + ump in the cytosol. ijo1366_ECOLI_923_OMPDC, no gene assigned.
- L-Threonine <-> D-Threonine in the cytosol. L-Threonine racemase, no gene assigned.
- 0.5 O2 + 2-Octaprenyl-6-methoxyphenol -> 2-Octaprenyl-6-methoxy-1,4-benzoquinol in the cytosol. ijo1366_ECOLI_167_OMPHHX, no gene assigned.
- 2 NADPH + O2 + 2 H+ + Apigenin -> H2O + 2 NADP + 2-Hydroxy-2,3-dihydrogenistein in the cytosol. apigenin,NADPH:oxygen oxidoreductase (isoflavanone-forming), no gene assigned.
- 1,2-Diacyl-sn-glycerol (ditetradecanoyl, n-C14:0) + ATP -> ADP + H+ + 1,2-ditetradecanoyl-sn-glycerol 3-phosphate in the cytosol. ijo1366_ECOLI_48_DAGK140, no gene assigned.
- H2O + Tetradecanoyl-phosphate (n-C14:1) -> Phosphate + 2 H+ + Tetradecenoate (n-C14:1) in the cytosol. Acylphosphatase (C14:1), no gene assigned.
- 2-Acyl-sn-glycero-3-phosphoethanolamine (n-C14:1) + ATP + Tetradecenoate (n-C14:1) -> PPi + AMP + Phosphatidylethanolamine (ditetradec-7-enoyl, n-C14:1) in the cytosol. ijo1366_ECOLI_87_2AGPEAT141, no gene assigned.
- H2O + AMP -> ribose-5-phosphate + Adenine in the cytosol. ijo1366_ECOLI_401_AMPN, no gene assigned.
- 2-Dehydro-L-gulonate + NADH + H+ -> NAD + glcn in the cytosol. 2-Dehydro-L-gulonate reductase to gluconate (NADH), no gene assigned.
- ATP + skm -> ADP + H+ + skm5p in the cytosol. ijo1366_ECOLI_561_SHKK, no gene assigned.
- Phosphoenolpyruvate + skm5p <-> Phosphate + 3psme in the cytosol. ijo1366_ECOLI_1118_PSCVT, no gene assigned.
- 3psme -> Phosphate + chor in the cytosol. ijo1366_ECOLI_244_CHORS, no gene assigned.
- chor -> pphn in the cytosol. ijo1366_ECOLI_619_CHORM, no gene assigned.
- chor -> Pyruvate + 4hbz in the cytosol. ijo1366_ECOLI_617_CHRPL, no gene assigned.
- AMP + GTP <-> ADP + gdp in the cytosol. ijo1366_ECOLI_400_ADK3, no gene assigned.
- gdp + Glutaredoxin (reduced) -> H2O + dGDP + Glutaredoxin (oxidized) in the cytosol. ijo1366_ECOLI_799_RNDR2b, no gene assigned.
- NADPH + O2 + H+ + 17alpha-Hydroxypregnenolone -> H2O + NADP + Acetate + DHA in the cytosol. 3beta-Hydroxyandrost-5-en-17-one acetaldehyde-lyase, no gene assigned.
- xu5p-L -> L-ribulose-5-phosphate in the cytosol. ijo1366_ECOLI_1164_X5PL3E, no gene assigned.
- 2-Acyl-sn-glycero-3-phosphoglycerol (n-C16:0) + H2O -> H+ + hdca + Glycerophosphoglycerol in the cytosol. ijo1366_ECOLI_112_LPLIPAL2G160, no gene assigned.
- 2-Acyl-sn-glycero-3-phosphoglycerol (n-C16:0) + ATP + hdca -> PPi + AMP + Phosphatidylglycerol (dihexadecanoyl, n-C16:0) in the cytosol. ijo1366_ECOLI_111_2AGPGAT160, no gene assigned.
- H2O + hkndd -> Succinate + H+ + op4en in the cytosol. ijo1366_ECOLI_939_HKNDDH, no gene assigned.
- H2O + op4en -> 4h2opntn in the cytosol. ijo1366_ECOLI_984_OP4ENH, no gene assigned.
- ATP + H+ + octa -> PPi + AMP + Octanoate (protein bound) in the cytosol. Octanoate non-lipoylated apo domain ligase, no gene assigned.
- 4 H+ + SufBCD with bound [4Fe-4S] cluster -> [4Fe-4S] iron-sulfur cluster + SufBCD scaffold complex in the cytosol. SUF [4Fe-4S] Transfer, no gene assigned.
- rbflvrd + 2 fecrm -> 2 Fe2+ + 2 H+ + Riboflavin + 2 fecrm-un in the cytosol. Ferrichrome reductase, no gene assigned.
- Phosphate + N-D-Ribosylpyrimidine <-> H+ + Pyrimidine + Ribose 1-phosphate in the cytosol. Pyrimidine-nucleoside:orthophosphate alpha-D-ribosyltransferase, no gene assigned.
- fadh2 + 2 Generic ferrioxamine-Fe-III -> FAD + 2 Fe2+ + 2 H+ + 2 feoxam-un in the cytosol. Ferroxamine reductase, no gene assigned.
- H2O + 1,6-anhydrous-N-Acetylmuramyl-tetrapeptide -> L-alanine-D-glutamate-meso-2,6-diaminoheptanedioate-D-alanine + anhm in the cytosol. ijo1366_ECOLI_413_AM4PA, no gene assigned.
- Cinchonidinone <-> Cinchoninone in the cytosol. Cinchoninone epimerase, no gene assigned.
- 2-hexadec-9-enoyl-sn-glycerol 3-phosphate + H2O -> 2 H+ + Glycerol-3-phosphate + Hexadecenoate (n-C16:1) in the cytosol. ijo1366_ECOLI_148_LPLIPAL2A161, no gene assigned.
- 1-octadec-11-enoyl-sn-glycerol 3-phosphate + Cis-octadec-11-enoyl-[acyl-carrier protein] (n-C18:1) -> ACP + 1,2-dioctadec-11-enoyl-sn-glycerol 3-phosphate in the cytosol. ijo1366_ECOLI_58_AGPAT181, no gene assigned.
- H2O + 1,6-anhydrous-N-Acetylmuramyl-tripeptide -> L-alanine-D-glutamate-meso-2,6-diaminoheptanedioate + anhm in the cytosol. ijo1366_ECOLI_411_AM3PA, no gene assigned.
- ATP + udp <-> ADP + UTP in the cytosol. ijo1366_ECOLI_570_NDPK2, no gene assigned.
- glu5sa -> H2O + H+ + 1pyr5c in the cytosol. ijo1366_ECOLI_828_G5SADs, no gene assigned.
- 2 H2O + NAD + 1pyr5c -> NADH + L-Glutamate + H+ in the cytosol. ijo1366_ECOLI_61_P5CD, no gene assigned.
- H2O + dump -> Phosphate + Deoxyuridine in the cytosol. ijo1366_ECOLI_720_NTD1, no gene assigned.
- NADH + H+ + hpyr -> NAD + glyc-R in the cytosol. ijo1366_ECOLI_875_HPYRRx, no gene assigned.
- fadh2 + 2 Generic ferrioxamine-Fe-III -> FAD + 2 Fe2+ + 2 H+ + 2 feoxam-un in the cytosol. ECOLI_749_FEOXAMR1, no gene assigned.
- 6-hydroxymethyl dihydropterin + ATP -> 6-hydroxymethyl-dihydropterin pyrophosphate + AMP + H+ in the cytosol. ijo1366_ECOLI_277_HPPK2, no gene assigned.
- H2O + NADP + 4-Carboxy-2-hydroxymuconate semialdehyde -> NADPH + H+ + 4-Carboxy-2-hydroxy-cis,cis-muconate in the cytosol. 4-Carboxy-2-hydroxy-cis,cis-muconate-6-semialdehyde:NADP+, no gene assigned.
- NADPH + O2 + H+ + 3-Indoleacetaldoxime <-> H2O + NADP + IAOx N-oxide in the cytosol. indole-3-acetaldehyde-oxime,NADPH:oxidoreductase, no gene assigned.
- NADPH + FAD + H+ -> NADP + fadh2 in the cytosol. ijo1366_ECOLI_738_FADRx2, no gene assigned.
- 3 H2O + GTP -> 2,5-Diamino-6-(ribosylamino)-4-(3H)-pyrimidinone 5'-phosphate + PPi + for + 2 H+ in the cytosol. ijo1366_ECOLI_860_GTPCII2, no gene assigned.
- 2,5-Diamino-6-(ribosylamino)-4-(3H)-pyrimidinone 5'-phosphate + H2O + H+ -> 5apru + NH3 in the cytosol. ijo1366_ECOLI_77_DHPPDA2, no gene assigned.
- NADPH + H+ + 5apru -> NADP + 5aprbu in the cytosol. ijo1366_ECOLI_265_APRAUR, no gene assigned.
- H2O + 5aprbu -> Phosphate + 4r5au in the cytosol. ijo1366_ECOLI_264_PMDPHT, no gene assigned.
- H2O + tre6p -> Phosphate + tre in the cytosol. ijo1366_ECOLI_1027_TRE6PP, no gene assigned.
- H2O + L-alanine-L-glutamate -> L-Glutamate + L-Alanine in the cytosol. ijo1366_ECOLI_1073_LALGP, no gene assigned.
- H2O + CMP -> ribose-5-phosphate + csn in the cytosol. ijo1366_ECOLI_629_CMPN, no gene assigned.
- H2O + H+ + csn -> ura + NH3 in the cytosol. ijo1366_ECOLI_639_CSND, no gene assigned.
- Phosphate + H+ + Octadecanoyl-ACP (n-C18:0ACP) -> ACP + Octadecanoyl-phosphate (n-C18:0) in the cytosol. Acyl-(acyl carrier protein):phosphate acyltransferase (C18:0), no gene assigned.
- NADPH + H+ + dxyl5p -> NADP + 2me4p in the cytosol. ijo1366_ECOLI_724_DXPRIi, no gene assigned.
- O2 + L-Aspartate -> H2O2 + H+ + iasp in the cytosol. ijo1366_ECOLI_442_ASPO6, no gene assigned.
- glyclt + mql7 -> glx + Menaquinol in the cytosol. ijo1366_ECOLI_845_GLYCTO3, no gene assigned.
- NADH + glx + H+ -> NAD + glyclt in the cytosol. ijo1366_ECOLI_830_GLYCLTDx, no gene assigned.
- glyclt + Q -> glx + QH2 in the cytosol. ijo1366_ECOLI_846_GLYCTO2, no gene assigned.
- 2 O2 + QH2 -> 2 H+ + Q + 2 O2- in the cytosol. ijo1366_ECOLI_36_QMO2, no gene assigned.
- ATP + dtmp <-> ADP + dTDP in the cytosol. ijo1366_ECOLI_476_DTMPK, no gene assigned.
- ATP + dTDP <-> ADP + TTP in the cytosol. ijo1366_ECOLI_475_NDPK4, no gene assigned.
- H2O + TTP -> PPi + H+ + dtmp in the cytosol. ijo1366_ECOLI_719_NTPP7, no gene assigned.
- H2O + alaala -> 2 D-Alanine in the cytosol. ijo1366_ECOLI_387_ALAALAD, no gene assigned.
- ATP + 2 D-Alanine <-> ADP + Phosphate + H+ + alaala in the cytosol. ijo1366_ECOLI_5_ALAALAr, no gene assigned.